One subsystem of 326522.8 (emmamglass/ProbioticsAndWomensHealth), a genome-scale metabolic model of Neisseria animaloris: 11 reactions and 14 genes.
The model file names no subsystems; reactions are grouped by the subsystem or pathway that their identifiers have in BiGG, VMH, KEGG or MetaCyc, so a group may be only a fragment of its pathway.
The model names genes by KEGG entries, such as nzo:SAMEA4504057_1557. These are probably homologs, not this organism's own genes.

1. Imidazole acetaldehyde:NAD+ oxidoreductase, EC 1.2.1.3
   Imidazole acetaldehyde + H2O + NAD <-> 4-Imidazoleacetate + NADH + 2 H+  (cytosol)
   Genes: nzo:SAMEA4504057_1557

2. 4-imidazolone-5-propanoate amidohydrolase, EC 3.5.2.7
   4-Imidazolone-5-propanoate + H2O -> N-Formimino-L-glutamate  (cytosol)
   Genes: rlt:Rleg2_5926

3. Phosphoribosyladenosine Triphosphate:Pyrophosphate Phosphoribosyltransferase, EC 2.4.2.17
   ATP + PRPP -> PPi + H+ + Phosphoribosyl-ATP  (cytosol)
   Genes: nzo:SAMEA4504057_2068 or nzo:SAMEA4504057_1951

4. Phosphoribosyl-Atp Pyrophosphatase, EC 3.6.1.31
   Phosphoribosyl-ATP + H2O -> Phosphoribosyl-AMP + PPi + 2 H+  (cytosol)
   Genes: nci:NCTC10296_00203 or vff:VITFI_CDS0187

5. 1-(5-phospho-D-ribosyl)-AMP 1,6-hydrolase, EC 3.5.4.19
   H2O + Phosphoribosyl-AMP <-> phosphoribosylformiminoaicar-phosphate  (cytosol)
   Genes: vff:VITFI_CDS0187 or nci:NCTC10296_00204

6. 1-(5-Phosphoribosyl)-5-[(5-Phosphoribosylamino)Methylideneamino]Imidazole-4-Carboxamide Ketol-Isomerase, EC 5.3.1.16
   phosphoribosylformiminoaicar-phosphate <-> phosphoribulosylformimino-AICAR-phosphate  (cytosol)
   Genes: nzo:SAMEA4504057_1459

7. GLUTAMIDOTRANS-RXN, EC 2.4.2.-, 4.1.3.-, 4.3.2.10
   phosphoribulosylformimino-AICAR-phosphate + L-Glutamine -> D-erythro-imidazol-glycerol-phosphate + L-Glutamate + H+ + AICAR  (cytosol)
   Genes: rsy:RSUY_05230 or nzl:D0T92_07475 or nwe:SAMEA3174300_0041

8. 5-Amino-2-oxopentanoate:2-oxoglutarate aminotransferase, EC 2.6.1.9
   L-Glutamate + imidazole acetol-phosphate <-> L-histidinol-phosphate + 2-Oxoglutarate  (cytosol)
   Genes: nzo:SAMEA4504057_1352

9. D-erythro-1-(Imidazol-4-yl)glycerol 3-phosphate hydro-lyase, EC 4.2.1.19
   D-erythro-imidazol-glycerol-phosphate -> imidazole acetol-phosphate + H2O  (cytosol)
   Genes: nzo:SAMEA4504057_1353

10. Histidinol dehydrogenase, EC 1.1.1.23
   L-Histidinol + NAD <-> NADH + H+ + L-Histidinal  (cytosol)
   Genes: nzo:SAMEA4504057_2070

11. Histidinal dehydrogenase, EC 1.1.1.23
   L-Histidinal + H2O + NAD <-> L-Histidine + NADH + 2 H+  (cytosol)
   Genes: nzo:SAMEA4504057_2070

Subsystem: Histidine metabolism